UTP and CTP dephosphorylation II in an organism or community that the file does not name
Subsystem of L_lactis_NZ9000 (DriesClose/Validation-PaRMMoSaHN), a genome-scale metabolic model of an organism or community that the file does not name. It holds 12 reactions and 18 genes.

reaction | equation | compartment | EC | gene rule | PMID
rxn00062_c0: ATP phosphohydrolase (protein-secreting) | H2O + ATP -> Phosphate + H+ + ADP | cytosol | 7.1.2.2, 3.6.3.14 | (KDHFCO_10065 and KDHFCO_10075) or KDHFCO_01420 or KDHFCO_01425 or KDHFCO_01725 or KDHFCO_01730 or KDHFCO_06260 or KDHFCO_06265 or KDHFCO_06510 or KDHFCO_08035 or KDHFCO_08250 or KDHFCO_08415 or KDHFCO_09605 or KDHFCO_09810 or KDHFCO_09815 or KDHFCO_10050 or KDHFCO_10265 | -
rxn00116_c0: UDP phosphohydrolase | H2O + UDP -> Phosphate + 2 H+ + UMP | cytosol | 3.6.1.6 | KDHFCO_08035 | -
rxn00120_c0: UTP phosphohydrolase | H2O + UTP -> Phosphate + H+ + UDP | cytosol | 3.6.1.15 | KDHFCO_08035 | -
rxn00236_c0: GDP phosphohydrolase | H2O + GDP -> Phosphate + 2 H+ + GMP | cytosol | 3.6.1.6 | KDHFCO_08035 | -
rxn00241_c0: GTP phosphohydrolase (vesicle-releasing) | H2O + GTP -> Phosphate + H+ + GDP | cytosol | 3.6.1.15 | KDHFCO_08035 | -
rxn00410_c0: UTP:ammonia ligase(ADP-forming) | ATP + NH3 + UTP -> Phosphate + 2 H+ + ADP + CTP | cytosol | 6.3.4.2 | KDHFCO_02430 | -
rxn00408_c0: CTP phosphohydrolase | H2O + CTP -> Phosphate + H+ + CDP | cytosol | 3.6.1.15 | KDHFCO_08035 | -
rxn00366_c0: CDP phosphohydrolase | H2O + CDP -> Phosphate + 2 H+ + CMP | cytosol | 3.6.1.6 | KDHFCO_08035 | -
rxn00412_c0: UTP:L-glutamine amido-ligase (ADP-forming) | H2O + ATP + L-Glutamine + UTP -> Phosphate + 2 H+ + ADP + L-Glutamate + CTP | cytosol | 6.3.4.2 | KDHFCO_02430 | -
rxn00513_c0: ITP phosphohydrolase | H2O + ITP -> Phosphate + H+ + IDP | cytosol | 3.6.1.15 | KDHFCO_08035 | -
rxn00706_c0: IDP phosphohydrolase | H2O + IDP -> Phosphate + 2 H+ + IMP | cytosol | 3.6.1.6 | KDHFCO_08035 | -
rxn01511_c0: dTDP phosphohydrolase | H2O + dTDP -> Phosphate + 2 H+ + dTMP | cytosol | 3.6.1.6 | KDHFCO_08035 | -

Genes: KDHFCO_10065, KDHFCO_10075, KDHFCO_01420, KDHFCO_01425, KDHFCO_01725, KDHFCO_01730, KDHFCO_06260, KDHFCO_06265, KDHFCO_06510, KDHFCO_08035, KDHFCO_08250, KDHFCO_08415, KDHFCO_09605, KDHFCO_09810, KDHFCO_09815, KDHFCO_10050, KDHFCO_10265, KDHFCO_02430